Glycerolipid metabolism in Acinetobacter sp. ANC 3813
Subsystem of 1977873.0 (lanl/friendlyNets), a genome-scale metabolic model of Acinetobacter sp. ANC 3813. It holds 4 reactions and 14 genes.
The model file names no subsystems; reactions are grouped by the subsystem or pathway that their identifiers have in BiGG, VMH, KEGG or MetaCyc, so a group may be only a fragment of its pathway.

1. ATP:glycerol 3-phosphotransferase (rxn00615_c0), EC 2.7.1.30
   ATP + Glycerol -> ADP + H+ + Glycerol-3-phosphate  (cytosol)
   Genes: WP_086213518.1

2. Glycerol:NAD+ oxidoreductase (rxn00763_c0), EC 1.1.1.-, 1.1.1.1, 1.1.1.21
   NAD + Glycerol <-> NADH + H+ + D-Glyceraldehyde  (cytosol)
   Genes: WP_086211390.1 or WP_086211594.1 or WP_086211716.1 or WP_086213958.1 or WP_086214024.1 or WP_086213906.1

3. D-Glyceraldehyde:NAD+ oxidoreductase (rxn01286_c0), EC 1.2.1.3
   H2O + NAD + D-Glyceraldehyde -> NADH + 2 H+ + Glycerate  (cytosol)
   Genes: WP_086212907.1 or WP_086212096.1 or WP_086211498.1 or WP_086213909.1 or WP_086212519.1 or WP_086211464.1

4. ATP:glycerone phosphotransferase (rxn00744_c0), EC 2.7.1.29
   ATP + Glycerone -> ADP + H+ + Glycerone-phosphate  (cytosol)
   Genes: WP_086212561.1